One subsystem of Path2Models BMID000000141322, a genome-scale metabolic model of Rickettsia australis (strain Cutlack): 21 reactions and 26 genes.
The model assigns no subsystems; reactions are grouped by the KEGG pathway of their KEGG reaction, so a group may be only a fragment of its pathway. Arrows are two-way because the pipeline did not curate directions.

1. Succinate:CoA ligase (ADP-forming), EC 6.2.1.4, 6.2.1.5
   ADP + phosphate + succinyl-CoA(5-) ⇌ CoA + succinate(2-) + ATP  (intracellular)
   Genes: MC5_04860 or MC5_04865
   KEGG R00405

2. Succinate:(acceptor) oxidoreductase, EC 1.3.5.1, 1.3.99.1
   H(+) + succinate(2-) + FAD ⇌ H(+) + FADH2 + fumarate(2-)  (intracellular)
   Genes: MC5_00555 or MC5_07210 or MC5_07225 or MC5_07230
   KEGG R00408

3. (S)-malate hydro-lyase (fumarate-forming), EC 4.2.1.2
   H2O + fumarate(2-) ⇌ (S)-malate  (intracellular)
   Genes: MC5_02765
   KEGG R01082

4. (S)-malate:NAD+ oxidoreductase, EC 1.1.1.299, 1.1.1.37, 1.1.1.38
   H(+) + NADH(2-) + oxaloacetate ⇌ NAD(+) + (S)-malate  (intracellular)
   Genes: MC5_05255
   KEGG R00342

5. succinyl-CoA:malate CoA-transferase, EC 2.8.3.-
   succinyl-CoA(5-) + (S)-malate ⇌ (S)-malyl-CoA + succinate(2-)  (intracellular)
   Genes: MC5_04860 or MC5_04865
   KEGG R00406

6. (S)-3-Hydroxybutanoyl-CoA:NAD+ oxidoreductase, EC 1.1.1.157, 1.1.1.211, 1.1.1.35
   H(+) + NADH(2-) + acetoacetyl-CoA(4-) ⇌ (S)-3-hydroxybutanoyl-CoA(4-) + NAD(+)  (intracellular)
   Genes: MC5_03745
   KEGG R01975

7. (S)-3-Hydroxybutanoyl-CoA hydro-lyase, EC 4.2.1.-, 4.2.1.116, 4.2.1.17, 4.2.1.55
   H2O + crotonoyl-CoA(4-) ⇌ (S)-3-hydroxybutanoyl-CoA(4-)  (intracellular)
   Genes: MC5_03745
   KEGG R03026

8. isocitrate hydro-lyase (cis-aconitate-forming), EC 4.2.1.3
   H2O + cis-aconitate(3-) ⇌ isocitrate(3-)  (intracellular)
   Genes: MC5_01670
   KEGG R01900

9. Isocitrate:NADP+ oxidoreductase (decarboxylating), EC 1.1.1.42
   CO(2) + 2-oxoglutarate + NADPH ⇌ NADP(+) + isocitrate(3-)  (intracellular)
   Genes: MC5_06175
   KEGG R00267

10. 5,10-methylenetetrahydrofolate:NADP+ oxidoreductase, EC 1.5.1.5
   (6R)-5,10-methylenetetrahydrofolate + NADP(+) ⇌ (6R)-5,10-methenyltetrahydrofolate + NADPH  (intracellular)
   Genes: MC5_04655
   KEGG R01220

11. 5,10-Methenyltetrahydrofolate 5-hydrolase (decyclizing), EC 3.5.4.9, 6.3.4.3
   H2O + (6R)-5,10-methenyltetrahydrofolate ⇌ H(+) + 10-formyltetrahydrofolate(2-)  (intracellular)
   Genes: MC5_04655
   KEGG R01655

12. citrate hydro-lyase (cis-aconitate-forming), EC 4.2.1.3, 4.2.1.4
   H2O + cis-aconitate(3-) ⇌ citrate  (intracellular)
   Genes: MC5_01670
   KEGG R01325

13. acetyl-CoA:oxaloacetate C-acetyltransferase [(pro-S)-carboxymethyl-forming, ADP-phosphorylating], EC 2.3.3.8, 4.1.3.6
   CoA + citrate + ATP ⇌ acetyl-CoA(4-) + oxaloacetate + ADP + phosphate  (intracellular)
   Genes: MC5_01270
   KEGG R00352

14. Acetyl-CoA:acetyl-CoA C-acetyltransferase, EC 2.3.1.16, 2.3.1.9
   CoA + acetoacetyl-CoA(4-) ⇌ 2 acetyl-CoA(4-)  (intracellular)
   Genes: MC5_02035
   KEGG R00238

15. acetyl-CoA:phosphate acetyltransferase, EC 2.3.1.8
   CoA + acetyl phosphate(2-) ⇌ acetyl-CoA(4-) + phosphate  (intracellular)
   Genes: MC5_00040
   KEGG R00230

16. pyruvate:ferredoxin 2-oxidoreductase (CoA-acetylating), EC 1.2.7.-, 1.2.7.1
   H(+) + CO(2) + reduced ferredoxin + acetyl-CoA(4-) ⇌ CoA + oxidized ferredoxin + pyruvate  (intracellular)
   Genes: MC5_01640 or MC5_04185 or MC5_04340 or MC5_06200 or MC5_06205
   KEGG R01196

17. 2-oxoglutarate:ferredoxin oxidoreductase (decarboxylating), EC 1.2.7.3
   2 H(+) + CO(2) + 2 reduced ferredoxin + succinyl-CoA(5-) ⇌ CoA + 2 oxidized ferredoxin + 2-oxoglutarate  (intracellular)
   Genes: MC5_01640 or MC5_04185 or MC5_06865 or MC5_06870
   KEGG R01197

18. ATP:pyruvate,phosphate phosphotransferase, EC 2.7.9.1
   pyruvate + ATP + phosphate ⇌ H(+) + diphosphate(3-) + AMP + phosphoenolpyruvate  (intracellular)
   Genes: MC5_04460
   KEGG R00206

19. Propanoyl-CoA:carbon-dioxide ligase (ADP-forming), EC 6.4.1.3
   H(+) + (S)-methylmalonyl-CoA(5-) + ADP + phosphate ⇌ ATP + bicarbonate + propionyl-CoA(4-)  (intracellular)
   Genes: MC5_03095 or MC5_03100
   KEGG R01859

20. ATP:acetate phosphotransferase, EC 2.7.2.1, 2.7.2.15
   acetyl phosphate(2-) + ADP ⇌ acetate + ATP  (intracellular)
   Genes: MC5_00035
   KEGG R00315

21. 3-Hydroxypropionyl-CoA hydro-lyase, EC 4.2.1.116, 4.2.1.17
   H2O + acryloyl-CoA(4-) ⇌ 3-hydroxypropanoyl-CoA(4-)  (intracellular)
   Genes: MC5_03745
   KEGG R03045

Subsystem: Carbon fixation pathways in prokaryotes